One subsystem of Path2Models BMID000000142169, a genome-scale metabolic model of Corynebacterium ulcerans 0102: 6 reactions and 4 genes.
The model assigns no subsystems; reactions are grouped by the KEGG pathway of their KEGG reaction, so a group may be only a fragment of its pathway. Arrows are two-way because the pipeline did not curate directions.

1. Hydrogen selenide:NADP+ oxidoreductase, EC 1.8.1.2, 1.8.1.9
   2 H(+) + 3 H2O + 3 NADP(+) + hydrogen selenide <-> 5 H(+) + selenous acid + 3 NADPH  (intracellular)
   Genes: CULC0102_2341

2. Selenomethionine:tRNAMet ligase (AMP-forming), EC 6.1.1.10
   diphosphate(3-) + AMP + Sem-tRNA(Met) <-> L-selenomethionine + ATP + tRNA(Met)  (intracellular)
   Genes: CULC0102_0832

3. 5-methyltetrahydropteroyltri-L-glutamate:L-selenohomocysteine Se-methyltransferase, EC 2.1.1.13, 2.1.1.14
   5 H(+) + L-selenomethionine + tetrahydropteroyltri-L-glutamate(4-) <-> 5 H(+) + selenohomocysteine + 5-methyltetrahydropteroyltri-L-glutamate(4-)  (intracellular)
   Genes: CULC0102_1231

4. L-selenocysteine selenide-lyase (L-alanine-forming), EC 4.4.1.16
   H(+) + L-alanine zwitterion + an oxidized electron acceptor + hydrogen selenide <-> AH2 + L-selenocysteine zwitterion  (intracellular)
   Genes: CULC0102_1318

5. Se-methyl-L-selenocysteine methaneselenol-lyase (deaminating; pyruvate-forming), EC 4.4.1.16
   H2O + Se-methyl-L-selenocysteine zwitterion <-> NH4(+) + pyruvate + methylselenol  (intracellular)
   Genes: CULC0102_1318

6. methaneselenol:NADP+ oxidoreductase, EC 1.8.1.9
   2 H2O + 2 NADP(+) + methylselenol <-> 2 H(+) + Methylselenic acid + 2 NADPH  (intracellular)
   Genes: CULC0102_2341

Subsystem: Selenocompound metabolism